Peptidoglycan biosynthesis in Porphyromonas gingivalis AJW4
Subsystem of 1403336.3 (emmamglass/Bacterial_Pathogens_GENRE_Database), a genome-scale metabolic model of Porphyromonas gingivalis AJW4. It holds 7 reactions and 13 genes.
The model file names no subsystems; reactions are grouped by the subsystem or pathway that their identifiers have in BiGG, VMH, KEGG or MetaCyc, so a group may be only a fragment of its pathway.
The model names genes by KEGG entries, such as pgi:PG_1538. These are probably homologs, not this organism's own genes.

1. Undecaprenyl-diphosphate phosphohydrolase, EC 3.6.1.27
   Bactoprenyl diphosphate + H2O → Undecaprenylphosphate + Phosphate + 2 H+  (cytosol)
   Genes: pgi:PG_1538 or pgi:PG_1587 or nbl:GJV52_05835

2. Udpmurac(Oyl-L-Ala-D-Gamma-Glu-L-Lys-D-Ala-D-Ala):Undecaprenyl-Phosphate Phospho-N-Acetylmuramoyl-Pentapeptide-Transferase, EC 2.7.8.13
   UDPMurAc(oyl-L-Ala-D-gamma-Glu-L-Lys-D-Ala-D-Ala) + Undecaprenylphosphate ⇌ MurAc(oyl-L-Ala-D-gamma-Glu-L-Lys-D-Ala-D-Ala)-diphospho- undecaprenol + UMP  (cytosol)
   Genes: pgi:PG_0577

3. Udp-N-Acetylmuramoyl-L-Alanyl-Gamma-D-Glutamyl-Meso-2,6-Diaminopimeloyl-D-Alanyl-D-Alanine:Undecaprenyl-Phosphate Phospho-N-Acetylmuramoyl-Pentapeptide-Transferase, EC 2.7.8.13
   Undecaprenylphosphate + UDP-N-acetylmuramoyl-L-alanyl-D-glutamyl-6-carboxy-L-lysyl-D-alanyl- D-alanine ⇌ UMP + Undecaprenyl-diphospho-N-acetylmuramoyl-L-alanyl-D-glutamyl-meso-2-6-diaminopimeloyl-D-alanyl-D-alanine  (cytosol)
   Genes: pgi:PG_0577

4. Udp-N-Acetyl-D-Glucosamine:Undecaprenyl-Diphospho-N-Acetylmuramoyl-L-Alanyl-Gamma-D-Glutamyl-Meso-2,6-Diaminopimeloyl-D-Alanyl-D-Alanine 4-Beta-N-Acetylglucosaminlytransferase, EC 2.4.1.227
   Undecaprenyl-diphospho-N-acetylmuramoyl-L-alanyl-D-glutamyl-meso-2-6-diaminopimeloyl-D-alanyl-D-alanine + UDP-N-acetylglucosamine ⇌ Undecaprenyl-diphospho-N-acetylmuramoyl--N-acetylglucosamine-L-ala-D-glu-meso-2-6-diaminopimeloyl-D-ala-D-ala + UDP  (cytosol)
   Genes: pgi:PG_0580 or lxy:O159_16300

5. Udp-N-Acetyl-D-Glucosamine:N-Acetyl-Alpha-D-Muramyl(Oyl-L-Ala-Gamma-D-Glu-L-Lys-D-Ala-D-Ala)-Diphosphoundecaprenol 4-Beta-N-Acetylglucosaminlytransferase, EC 2.4.1.227
   MurAc(oyl-L-Ala-D-gamma-Glu-L-Lys-D-Ala-D-Ala)-diphospho- undecaprenol + UDP-N-acetylglucosamine ⇌ Undecaprenyl-diphospho-N-acetylmuramoyl-(N-acetylglucosamine)-L-alanyl-gamma-D-glutamyl-L-lysyl-D-alanyl-D-alanine + UDP  (cytosol)
   Genes: pgi:PG_0580 or lxy:O159_16300

6. Udp-N-Acetylmuramoyl-L-Alanyl-D-Glutamyl-L-Lysine:Alanyl-D-Alanine Ligase (Adp-Forming), EC 6.3.2.10
   UDP-N-acetylmuramoyl-L-alanyl-D-glutamyl-L-lysine + ATP + Ala-Ala ⇌ UDP-N-acetylmuramoyl-L-alanyl-D-glutamyl-L-lysyl-D-alanyl-D-alanine + ADP + Phosphate + H+  (cytosol)
   Genes: pgt:PGTDC60_1102 or hmo:HM1_1592 or net:Neut_0908

7. [Poly-N-Acetyl-D-Glucosaminyl-(1->4)-(N-Acetyl-D-Muramoylpentapeptide)]-Diphosphoundecaprenol:[N-Acetyl-D-Glucosaminyl-(1->4)-N-Acetyl-D-Muramoylpentapeptide]-Diphosphoundecaprenol Polysaccharidetransferase, EC 2.4.1.129
   Bactoprenyl diphosphate → Undecaprenyl-diphospho-N-acetylmuramoyl--N-acetylglucosamine-L-ala-D-glu-meso-2-6-diaminopimeloyl-D-ala-D-ala  (cytosol)
   Genes: dol:Dole_0908 or bsol:FSW04_03905 or dku:Desku_1321 or cpy:Cphy_1337